One subsystem of GCA_000018045.1 (dienerlab/2026_strain_course), a genome-scale metabolic model of an organism or community that the file does not name: 3 reactions and 1 gene.

reaction | equation | compartment | EC | gene rule | PMID
rxn04674 | S-Adenosyl-L-methionine + Demethylphylloquinone -> H+ + S-Adenosyl-homocysteine + Vitamin K1 | cytosol | 2.1.1.163 | CP000822_1_144 | -
S-adenosylmethione:2-demthylmenaquinole methyltransferase (menaquinone 8) | S-Adenosyl-L-methionine + 2-Demethylmenaquinol 8 -> H+ + S-Adenosyl-homocysteine + Menaquinol 8 | cytosol | 2.1.1.163 | CP000822_1_144 | -
RXN-9220 | S-Adenosyl-L-methionine + 2-[(2E,6E,10E,14E,18E)-3,7,11,15,19,23-hexamethyltetracosa-2,6,10,14,18,22-hexaen-1-yl]naphthalene-1,4-diol -> H+ + S-Adenosyl-homocysteine + Menaquinol6 | cytosol | 2.1.1.163 | CP000822_1_144 | -

Subsystem: menaquinol-9 biosynthesis